Cardiolipin Biosynthesis CL(i-15:0/16:0/i-19:0/i-22:0) (SMP0688449)

Organism: Rattus norvegicus
Category: Metabolite Pathway / Metabolic
Propagated by homology from SMP0236113

Description
Cardiolipin (CL) is an important component of the inner mitochondrial membrane where it constitutes about 20% of the total lipid composition. It is essential for the optimal function of numerous enzymes that are involved in mitochondrial energy metabolism (Wikipedia). Cardiolipin biosynthesis occurs mainly in the mitochondria, but there also exists an alternative synthesis route for CDP-diacylglycerol that takes place in the endoplasmic reticulum. This second route may supplement this pathway. All membrane-localized enzymes are coloured dark green in the image. First, dihydroxyacetone phosphate (or glycerone phosphate) from glycolysis is used by the cytosolic enzyme glycerol-3-phosphate dehydrogenase [NAD(+)] to synthesize sn-glycerol 3-phosphate. Second, the mitochondrial outer membrane enzyme glycerol-3-phosphate acyltransferase esterifies an acyl-group to the sn-1 position of sn-glycerol 3-phosphate to form 1-acyl-sn-glycerol 3-phosphate (lysophosphatidic acid or LPA). Third, the enzyme 1-acyl-sn-glycerol-3-phosphate acyltransferase converts LPA into phosphatidic acid (PA or 1,2-diacyl-sn-glycerol 3-phosphate) by esterifying an acyl-group to the sn-2 position of the glycerol backbone. PA is then transferred to the inner mitochondrial membrane to continue cardiolipin synthesis. Fourth, magnesium-dependent phosphatidate cytidylyltransferase catalyzes the conversion of PA into CDP-diacylglycerol. Fifth, CDP-diacylglycerol--glycerol-3-phosphate 3-phosphatidyltransferase synthesizes phosphatidylglycerophosphate (PGP). Sixth, phosphatidylglycerophosphatase and protein-tyrosine phosphatase dephosphorylates PGP to form phosphatidylglycerol (PG). Last, cardiolipin synthase catalyzes the synthesis of cardiolipin by transferring a phosphatidyl group from a second CDP-diacylglycerol to PG. It requires a divalent metal cation cofactor.

References
PMID 15057822, PMID 22673903, PMID 15489334, PMID 15632090